Apolipoprotein A-I (gene APOA1, UniProt P02647, HMDBP01620, locus 11q23-q24); also called Apo-AI, ApoA-I, Apolipoprotein A-I(1-242), Apolipoprotein A1 (part 10 of 36)

Organism: Homo sapiens

Associated metabolites
TG(20:0/18:4(6Z,9Z,12Z,15Z)/20:3(5Z,8Z,11Z)) (PMID 22576368); TG(20:0/18:4(6Z,9Z,12Z,15Z)/22:1(13Z)) (PMID 22576368); TG(20:0/18:4(6Z,9Z,12Z,15Z)/24:1(15Z)) (PMID 22576368); TG(20:0/18:4(6Z,9Z,12Z,15Z)/18:2(9Z,12Z)) (PMID 22576368); TG(20:0/18:4(6Z,9Z,12Z,15Z)/18:3(6Z,9Z,12Z)) (PMID 22576368); TG(20:0/18:4(6Z,9Z,12Z,15Z)/20:2n6) (PMID 22576368); TG(20:0/18:4(6Z,9Z,12Z,15Z)/20:3n6) (PMID 22576368); TG(20:0/18:4(6Z,9Z,12Z,15Z)/20:4(5Z,8Z,11Z,14Z)) (PMID 22576368); TG(20:0/18:4(6Z,9Z,12Z,15Z)/22:2(13Z,16Z)) (PMID 22576368); TG(20:0/18:4(6Z,9Z,12Z,15Z)/22:4(7Z,10Z,13Z,16Z)) (PMID 22576368); TG(20:0/18:4(6Z,9Z,12Z,15Z)/22:5(4Z,7Z,10Z,13Z,16Z)) (PMID 22576368); TG(20:0/18:4(6Z,9Z,12Z,15Z)/18:3(9Z,12Z,15Z)) (PMID 22576368); TG(20:0/18:4(6Z,9Z,12Z,15Z)/18:4(6Z,9Z,12Z,15Z)) (PMID 22576368); TG(20:0/18:4(6Z,9Z,12Z,15Z)/20:4(8Z,11Z,14Z,17Z)) (PMID 22576368); TG(20:0/18:4(6Z,9Z,12Z,15Z)/20:5(5Z,8Z,11Z,14Z,17Z)) (PMID 22576368); TG(20:0/18:4(6Z,9Z,12Z,15Z)/22:5(7Z,10Z,13Z,16Z,19Z)) (PMID 22576368); TG(20:0/18:4(6Z,9Z,12Z,15Z)/22:6(4Z,7Z,10Z,13Z,16Z,19Z)) (PMID 22576368); TG(20:0/18:4(6Z,9Z,12Z,15Z)/O-18:0) (PMID 22576368); TG(20:0/20:4(8Z,11Z,14Z,17Z)/20:0) (PMID 22576368); TG(20:0/20:4(8Z,11Z,14Z,17Z)/22:0) (PMID 22576368); TG(20:0/20:4(8Z,11Z,14Z,17Z)/24:0) (PMID 22576368); TG(20:0/20:4(8Z,11Z,14Z,17Z)/14:1(9Z)) (PMID 22576368); TG(20:0/20:4(8Z,11Z,14Z,17Z)/16:1(9Z)) (PMID 22576368); TG(20:0/20:4(8Z,11Z,14Z,17Z)/18:1(11Z)) (PMID 22576368); TG(20:0/20:4(8Z,11Z,14Z,17Z)/18:1(9Z)) (PMID 22576368); TG(20:0/20:4(8Z,11Z,14Z,17Z)/20:1(11Z)) (PMID 22576368); TG(20:0/20:4(8Z,11Z,14Z,17Z)/20:3(5Z,8Z,11Z)) (PMID 22576368); TG(20:0/20:4(8Z,11Z,14Z,17Z)/22:1(13Z)) (PMID 22576368); TG(20:0/20:4(8Z,11Z,14Z,17Z)/24:1(15Z)) (PMID 22576368); TG(20:0/20:4(8Z,11Z,14Z,17Z)/18:2(9Z,12Z)) (PMID 22576368); TG(20:0/20:4(8Z,11Z,14Z,17Z)/18:3(6Z,9Z,12Z)) (PMID 22576368); TG(20:0/20:4(8Z,11Z,14Z,17Z)/20:2n6) (PMID 22576368); TG(20:0/20:4(8Z,11Z,14Z,17Z)/20:3n6) (PMID 22576368); TG(20:0/20:4(8Z,11Z,14Z,17Z)/20:4(5Z,8Z,11Z,14Z)) (PMID 22576368); TG(20:0/20:4(8Z,11Z,14Z,17Z)/22:2(13Z,16Z)) (PMID 22576368); TG(20:0/20:4(8Z,11Z,14Z,17Z)/22:4(7Z,10Z,13Z,16Z)) (PMID 22576368); TG(20:0/20:4(8Z,11Z,14Z,17Z)/22:5(4Z,7Z,10Z,13Z,16Z)) (PMID 22576368); TG(20:0/20:4(8Z,11Z,14Z,17Z)/18:3(9Z,12Z,15Z)) (PMID 22576368); TG(20:0/20:4(8Z,11Z,14Z,17Z)/18:4(6Z,9Z,12Z,15Z)) (PMID 22576368); TG(20:0/20:4(8Z,11Z,14Z,17Z)/20:4(8Z,11Z,14Z,17Z)) (PMID 22576368); TG(20:0/20:4(8Z,11Z,14Z,17Z)/20:5(5Z,8Z,11Z,14Z,17Z)) (PMID 22576368); TG(20:0/20:4(8Z,11Z,14Z,17Z)/22:5(7Z,10Z,13Z,16Z,19Z)) (PMID 22576368); TG(20:0/20:4(8Z,11Z,14Z,17Z)/22:6(4Z,7Z,10Z,13Z,16Z,19Z)) (PMID 22576368); TG(20:0/20:4(8Z,11Z,14Z,17Z)/O-18:0) (PMID 22576368); TG(20:0/20:5(5Z,8Z,11Z,14Z,17Z)/20:0) (PMID 22576368); TG(20:0/20:5(5Z,8Z,11Z,14Z,17Z)/22:0) (PMID 22576368); TG(20:0/20:5(5Z,8Z,11Z,14Z,17Z)/24:0) (PMID 22576368); TG(20:0/20:5(5Z,8Z,11Z,14Z,17Z)/14:1(9Z)) (PMID 22576368); TG(20:0/20:5(5Z,8Z,11Z,14Z,17Z)/16:1(9Z)) (PMID 22576368); TG(20:0/20:5(5Z,8Z,11Z,14Z,17Z)/18:1(11Z)) (PMID 22576368); TG(20:0/20:5(5Z,8Z,11Z,14Z,17Z)/18:1(9Z)) (PMID 22576368); TG(20:0/20:5(5Z,8Z,11Z,14Z,17Z)/20:1(11Z)) (PMID 22576368); TG(20:0/20:5(5Z,8Z,11Z,14Z,17Z)/20:3(5Z,8Z,11Z)) (PMID 22576368); TG(20:0/20:5(5Z,8Z,11Z,14Z,17Z)/22:1(13Z)) (PMID 22576368); TG(20:0/20:5(5Z,8Z,11Z,14Z,17Z)/24:1(15Z)) (PMID 22576368); TG(20:0/20:5(5Z,8Z,11Z,14Z,17Z)/18:2(9Z,12Z)) (PMID 22576368); TG(20:0/20:5(5Z,8Z,11Z,14Z,17Z)/18:3(6Z,9Z,12Z)) (PMID 22576368); TG(20:0/20:5(5Z,8Z,11Z,14Z,17Z)/20:2n6) (PMID 22576368); TG(20:0/20:5(5Z,8Z,11Z,14Z,17Z)/20:3n6) (PMID 22576368); TG(20:0/20:5(5Z,8Z,11Z,14Z,17Z)/20:4(5Z,8Z,11Z,14Z)) (PMID 22576368); TG(20:0/20:5(5Z,8Z,11Z,14Z,17Z)/22:2(13Z,16Z)) (PMID 22576368); TG(20:0/20:5(5Z,8Z,11Z,14Z,17Z)/22:4(7Z,10Z,13Z,16Z)) (PMID 22576368); TG(20:0/20:5(5Z,8Z,11Z,14Z,17Z)/22:5(4Z,7Z,10Z,13Z,16Z)) (PMID 22576368); TG(20:0/20:5(5Z,8Z,11Z,14Z,17Z)/18:3(9Z,12Z,15Z)) (PMID 22576368); TG(20:0/20:5(5Z,8Z,11Z,14Z,17Z)/18:4(6Z,9Z,12Z,15Z)) (PMID 22576368); TG(20:0/20:5(5Z,8Z,11Z,14Z,17Z)/20:4(8Z,11Z,14Z,17Z)) (PMID 22576368); TG(20:0/20:5(5Z,8Z,11Z,14Z,17Z)/20:5(5Z,8Z,11Z,14Z,17Z)) (PMID 22576368); TG(20:0/20:5(5Z,8Z,11Z,14Z,17Z)/22:5(7Z,10Z,13Z,16Z,19Z)) (PMID 22576368); TG(20:0/20:5(5Z,8Z,11Z,14Z,17Z)/22:6(4Z,7Z,10Z,13Z,16Z,19Z)) (PMID 22576368); TG(20:0/20:5(5Z,8Z,11Z,14Z,17Z)/O-18:0) (PMID 22576368); TG(20:0/22:5(7Z,10Z,13Z,16Z,19Z)/20:0) (PMID 22576368); TG(20:0/22:5(7Z,10Z,13Z,16Z,19Z)/22:0) (PMID 22576368); TG(20:0/22:5(7Z,10Z,13Z,16Z,19Z)/24:0) (PMID 22576368); TG(20:0/22:5(7Z,10Z,13Z,16Z,19Z)/14:1(9Z)) (PMID 22576368); TG(20:0/22:5(7Z,10Z,13Z,16Z,19Z)/16:1(9Z)) (PMID 22576368); TG(20:0/22:5(7Z,10Z,13Z,16Z,19Z)/18:1(11Z)) (PMID 22576368); TG(20:0/22:5(7Z,10Z,13Z,16Z,19Z)/18:1(9Z)) (PMID 22576368); TG(20:0/22:5(7Z,10Z,13Z,16Z,19Z)/20:1(11Z)) (PMID 22576368); TG(20:0/22:5(7Z,10Z,13Z,16Z,19Z)/20:3(5Z,8Z,11Z)) (PMID 22576368); TG(20:0/22:5(7Z,10Z,13Z,16Z,19Z)/22:1(13Z)) (PMID 22576368); TG(20:0/22:5(7Z,10Z,13Z,16Z,19Z)/24:1(15Z)) (PMID 22576368); TG(20:0/22:5(7Z,10Z,13Z,16Z,19Z)/18:2(9Z,12Z)) (PMID 22576368); TG(20:0/22:5(7Z,10Z,13Z,16Z,19Z)/18:3(6Z,9Z,12Z)) (PMID 22576368); TG(20:0/22:5(7Z,10Z,13Z,16Z,19Z)/20:2n6) (PMID 22576368); TG(20:0/22:5(7Z,10Z,13Z,16Z,19Z)/20:3n6) (PMID 22576368); TG(20:0/22:5(7Z,10Z,13Z,16Z,19Z)/20:4(5Z,8Z,11Z,14Z)) (PMID 22576368); TG(20:0/22:5(7Z,10Z,13Z,16Z,19Z)/22:2(13Z,16Z)) (PMID 22576368); TG(20:0/22:5(7Z,10Z,13Z,16Z,19Z)/22:4(7Z,10Z,13Z,16Z)) (PMID 22576368); TG(20:0/22:5(7Z,10Z,13Z,16Z,19Z)/22:5(4Z,7Z,10Z,13Z,16Z)) (PMID 22576368); TG(20:0/22:5(7Z,10Z,13Z,16Z,19Z)/18:3(9Z,12Z,15Z)) (PMID 22576368); TG(20:0/22:5(7Z,10Z,13Z,16Z,19Z)/18:4(6Z,9Z,12Z,15Z)) (PMID 22576368); TG(20:0/22:5(7Z,10Z,13Z,16Z,19Z)/20:4(8Z,11Z,14Z,17Z)) (PMID 22576368); TG(20:0/22:5(7Z,10Z,13Z,16Z,19Z)/20:5(5Z,8Z,11Z,14Z,17Z)) (PMID 22576368); TG(20:0/22:5(7Z,10Z,13Z,16Z,19Z)/22:5(7Z,10Z,13Z,16Z,19Z)) (PMID 22576368); TG(20:0/22:5(7Z,10Z,13Z,16Z,19Z)/22:6(4Z,7Z,10Z,13Z,16Z,19Z)) (PMID 22576368); TG(20:0/22:5(7Z,10Z,13Z,16Z,19Z)/O-18:0) (PMID 22576368); TG(20:0/22:6(4Z,7Z,10Z,13Z,16Z,19Z)/20:0) (PMID 22576368); TG(20:0/22:6(4Z,7Z,10Z,13Z,16Z,19Z)/22:0) (PMID 22576368); TG(20:0/22:6(4Z,7Z,10Z,13Z,16Z,19Z)/24:0) (PMID 22576368); TG(20:0/22:6(4Z,7Z,10Z,13Z,16Z,19Z)/14:1(9Z)) (PMID 22576368); TG(20:0/22:6(4Z,7Z,10Z,13Z,16Z,19Z)/16:1(9Z)) (PMID 22576368); TG(20:0/22:6(4Z,7Z,10Z,13Z,16Z,19Z)/18:1(11Z)) (PMID 22576368); TG(20:0/22:6(4Z,7Z,10Z,13Z,16Z,19Z)/18:1(9Z)) (PMID 22576368); TG(20:0/22:6(4Z,7Z,10Z,13Z,16Z,19Z)/20:1(11Z)) (PMID 22576368); TG(20:0/22:6(4Z,7Z,10Z,13Z,16Z,19Z)/20:3(5Z,8Z,11Z)) (PMID 22576368); TG(20:0/22:6(4Z,7Z,10Z,13Z,16Z,19Z)/22:1(13Z)) (PMID 22576368); TG(20:0/22:6(4Z,7Z,10Z,13Z,16Z,19Z)/24:1(15Z)) (PMID 22576368); TG(20:0/22:6(4Z,7Z,10Z,13Z,16Z,19Z)/18:2(9Z,12Z)) (PMID 22576368); TG(20:0/22:6(4Z,7Z,10Z,13Z,16Z,19Z)/18:3(6Z,9Z,12Z)) (PMID 22576368); TG(20:0/22:6(4Z,7Z,10Z,13Z,16Z,19Z)/20:2n6) (PMID 22576368); TG(20:0/22:6(4Z,7Z,10Z,13Z,16Z,19Z)/20:3n6) (PMID 22576368); TG(20:0/22:6(4Z,7Z,10Z,13Z,16Z,19Z)/20:4(5Z,8Z,11Z,14Z)) (PMID 22576368); TG(20:0/22:6(4Z,7Z,10Z,13Z,16Z,19Z)/22:2(13Z,16Z)) (PMID 22576368); TG(20:0/22:6(4Z,7Z,10Z,13Z,16Z,19Z)/22:4(7Z,10Z,13Z,16Z)) (PMID 22576368); TG(20:0/22:6(4Z,7Z,10Z,13Z,16Z,19Z)/22:5(4Z,7Z,10Z,13Z,16Z)) (PMID 22576368); TG(20:0/22:6(4Z,7Z,10Z,13Z,16Z,19Z)/18:3(9Z,12Z,15Z)) (PMID 22576368); TG(20:0/22:6(4Z,7Z,10Z,13Z,16Z,19Z)/18:4(6Z,9Z,12Z,15Z)) (PMID 22576368); TG(20:0/22:6(4Z,7Z,10Z,13Z,16Z,19Z)/20:4(8Z,11Z,14Z,17Z)) (PMID 22576368); TG(20:0/22:6(4Z,7Z,10Z,13Z,16Z,19Z)/20:5(5Z,8Z,11Z,14Z,17Z)) (PMID 22576368); TG(20:0/22:6(4Z,7Z,10Z,13Z,16Z,19Z)/22:5(7Z,10Z,13Z,16Z,19Z)) (PMID 22576368); TG(20:0/22:6(4Z,7Z,10Z,13Z,16Z,19Z)/22:6(4Z,7Z,10Z,13Z,16Z,19Z)) (PMID 22576368); TG(20:0/22:6(4Z,7Z,10Z,13Z,16Z,19Z)/O-18:0) (PMID 22576368); TG(20:0/O-18:0/20:0) (PMID 22576368); TG(20:0/O-18:0/22:0) (PMID 22576368); TG(20:0/O-18:0/24:0) (PMID 22576368); TG(20:0/O-18:0/14:1(9Z)) (PMID 22576368); TG(20:0/O-18:0/16:1(9Z)) (PMID 22576368); TG(20:0/O-18:0/18:1(11Z)) (PMID 22576368); TG(20:0/O-18:0/18:1(9Z)) (PMID 22576368); TG(20:0/O-18:0/20:1(11Z)) (PMID 22576368); TG(20:0/O-18:0/20:3(5Z,8Z,11Z)) (PMID 22576368); TG(20:0/O-18:0/22:1(13Z)) (PMID 22576368); TG(20:0/O-18:0/24:1(15Z)) (PMID 22576368); TG(20:0/O-18:0/18:2(9Z,12Z)) (PMID 22576368); TG(20:0/O-18:0/18:3(6Z,9Z,12Z)) (PMID 22576368); TG(20:0/O-18:0/20:2n6) (PMID 22576368); TG(20:0/O-18:0/20:3n6) (PMID 22576368); TG(20:0/O-18:0/20:4(5Z,8Z,11Z,14Z)) (PMID 22576368); TG(20:0/O-18:0/22:2(13Z,16Z)) (PMID 22576368); TG(20:0/O-18:0/22:4(7Z,10Z,13Z,16Z)) (PMID 22576368); TG(20:0/O-18:0/22:5(4Z,7Z,10Z,13Z,16Z)) (PMID 22576368); TG(20:0/O-18:0/18:3(9Z,12Z,15Z)) (PMID 22576368); TG(20:0/O-18:0/18:4(6Z,9Z,12Z,15Z)) (PMID 22576368); TG(20:0/O-18:0/20:4(8Z,11Z,14Z,17Z)) (PMID 22576368); TG(20:0/O-18:0/20:5(5Z,8Z,11Z,14Z,17Z)) (PMID 22576368); TG(20:0/O-18:0/22:5(7Z,10Z,13Z,16Z,19Z)) (PMID 22576368); TG(20:0/O-18:0/22:6(4Z,7Z,10Z,13Z,16Z,19Z)) (PMID 22576368); TG(22:0/14:0/22:0) (PMID 22576368); TG(22:0/14:0/24:0) (PMID 22576368); TG(22:0/14:0/14:1(9Z)) (PMID 22576368); TG(22:0/14:0/16:1(9Z)) (PMID 22576368); TG(22:0/14:0/18:1(11Z)) (PMID 22576368); TG(22:0/14:0/18:1(9Z)) (PMID 22576368); TG(22:0/14:0/20:1(11Z)) (PMID 22576368); TG(22:0/14:0/20:3(5Z,8Z,11Z)) (PMID 22576368); TG(22:0/14:0/22:1(13Z)) (PMID 22576368); TG(22:0/14:0/24:1(15Z)) (PMID 22576368); TG(22:0/14:0/18:2(9Z,12Z)) (PMID 22576368); TG(22:0/14:0/18:3(6Z,9Z,12Z)) (PMID 22576368); TG(22:0/14:0/20:2n6) (PMID 22576368); TG(22:0/14:0/20:3n6) (PMID 22576368); TG(22:0/14:0/20:4(5Z,8Z,11Z,14Z)) (PMID 22576368); TG(22:0/14:0/22:2(13Z,16Z)) (PMID 22576368); TG(22:0/14:0/22:4(7Z,10Z,13Z,16Z)) (PMID 22576368); TG(22:0/14:0/22:5(4Z,7Z,10Z,13Z,16Z)) (PMID 22576368); TG(22:0/14:0/18:3(9Z,12Z,15Z)) (PMID 22576368); TG(22:0/14:0/18:4(6Z,9Z,12Z,15Z)) (PMID 22576368); TG(22:0/14:0/20:4(8Z,11Z,14Z,17Z)) (PMID 22576368); TG(22:0/14:0/20:5(5Z,8Z,11Z,14Z,17Z)) (PMID 22576368); TG(22:0/14:0/22:5(7Z,10Z,13Z,16Z,19Z)) (PMID 22576368); TG(22:0/14:0/22:6(4Z,7Z,10Z,13Z,16Z,19Z)) (PMID 22576368); TG(22:0/14:0/O-18:0) (PMID 22576368); TG(22:0/15:0/22:0) (PMID 22576368); TG(22:0/15:0/24:0) (PMID 22576368); TG(22:0/15:0/14:1(9Z)) (PMID 22576368); TG(22:0/15:0/16:1(9Z)) (PMID 22576368); TG(22:0/15:0/18:1(11Z)) (PMID 22576368); TG(22:0/15:0/18:1(9Z)) (PMID 22576368); TG(22:0/15:0/20:1(11Z)) (PMID 22576368); TG(22:0/15:0/20:3(5Z,8Z,11Z)) (PMID 22576368); TG(22:0/15:0/22:1(13Z)) (PMID 22576368); TG(22:0/15:0/24:1(15Z)) (PMID 22576368); TG(22:0/15:0/18:2(9Z,12Z)) (PMID 22576368); TG(22:0/15:0/18:3(6Z,9Z,12Z)) (PMID 22576368); TG(22:0/15:0/20:2n6) (PMID 22576368); TG(22:0/15:0/20:3n6) (PMID 22576368); TG(22:0/15:0/20:4(5Z,8Z,11Z,14Z)) (PMID 22576368); TG(22:0/15:0/22:2(13Z,16Z)) (PMID 22576368); TG(22:0/15:0/22:4(7Z,10Z,13Z,16Z)) (PMID 22576368); TG(22:0/15:0/22:5(4Z,7Z,10Z,13Z,16Z)) (PMID 22576368); TG(22:0/15:0/18:3(9Z,12Z,15Z)) (PMID 22576368); TG(22:0/15:0/18:4(6Z,9Z,12Z,15Z)) (PMID 22576368); TG(22:0/15:0/20:4(8Z,11Z,14Z,17Z)) (PMID 22576368); TG(22:0/15:0/20:5(5Z,8Z,11Z,14Z,17Z)) (PMID 22576368); TG(22:0/15:0/22:5(7Z,10Z,13Z,16Z,19Z)) (PMID 22576368); TG(22:0/15:0/22:6(4Z,7Z,10Z,13Z,16Z,19Z)) (PMID 22576368); TG(22:0/15:0/O-18:0) (PMID 22576368); TG(22:0/16:0/22:0) (PMID 22576368); TG(22:0/16:0/24:0) (PMID 22576368); TG(22:0/16:0/14:1(9Z)) (PMID 22576368); TG(22:0/16:0/16:1(9Z)) (PMID 22576368); TG(22:0/16:0/18:1(11Z)) (PMID 22576368); TG(22:0/16:0/18:1(9Z)) (PMID 22576368); TG(22:0/16:0/20:1(11Z)) (PMID 22576368); TG(22:0/16:0/20:3(5Z,8Z,11Z)) (PMID 22576368); TG(22:0/16:0/22:1(13Z)) (PMID 22576368); TG(22:0/16:0/24:1(15Z)) (PMID 22576368); TG(22:0/16:0/18:2(9Z,12Z)) (PMID 22576368); TG(22:0/16:0/18:3(6Z,9Z,12Z)) (PMID 22576368); TG(22:0/16:0/20:2n6) (PMID 22576368); TG(22:0/16:0/20:3n6) (PMID 22576368); TG(22:0/16:0/20:4(5Z,8Z,11Z,14Z)) (PMID 22576368); TG(22:0/16:0/22:2(13Z,16Z)) (PMID 22576368); TG(22:0/16:0/22:4(7Z,10Z,13Z,16Z)) (PMID 22576368); TG(22:0/16:0/22:5(4Z,7Z,10Z,13Z,16Z)) (PMID 22576368); TG(22:0/16:0/18:3(9Z,12Z,15Z)) (PMID 22576368); TG(22:0/16:0/18:4(6Z,9Z,12Z,15Z)) (PMID 22576368); TG(22:0/16:0/20:4(8Z,11Z,14Z,17Z)) (PMID 22576368); TG(22:0/16:0/20:5(5Z,8Z,11Z,14Z,17Z)) (PMID 22576368); TG(22:0/16:0/22:5(7Z,10Z,13Z,16Z,19Z)) (PMID 22576368); TG(22:0/16:0/22:6(4Z,7Z,10Z,13Z,16Z,19Z)) (PMID 22576368); TG(22:0/16:0/O-18:0) (PMID 22576368); TG(22:0/18:0/22:0) (PMID 22576368); TG(22:0/18:0/24:0) (PMID 22576368); TG(22:0/18:0/14:1(9Z)) (PMID 22576368); TG(22:0/18:0/16:1(9Z)) (PMID 22576368); TG(22:0/18:0/18:1(11Z)) (PMID 22576368); TG(22:0/18:0/18:1(9Z)) (PMID 22576368); TG(22:0/18:0/20:1(11Z)) (PMID 22576368); TG(22:0/18:0/20:3(5Z,8Z,11Z)) (PMID 22576368); TG(22:0/18:0/22:1(13Z)) (PMID 22576368); TG(22:0/18:0/24:1(15Z)) (PMID 22576368); TG(22:0/18:0/18:2(9Z,12Z)) (PMID 22576368); TG(22:0/18:0/18:3(6Z,9Z,12Z)) (PMID 22576368); TG(22:0/18:0/20:2n6) (PMID 22576368); TG(22:0/18:0/20:3n6) (PMID 22576368); TG(22:0/18:0/20:4(5Z,8Z,11Z,14Z)) (PMID 22576368); TG(22:0/18:0/22:2(13Z,16Z)) (PMID 22576368); TG(22:0/18:0/22:4(7Z,10Z,13Z,16Z)) (PMID 22576368); TG(22:0/18:0/22:5(4Z,7Z,10Z,13Z,16Z)) (PMID 22576368); TG(22:0/18:0/18:3(9Z,12Z,15Z)) (PMID 22576368); TG(22:0/18:0/18:4(6Z,9Z,12Z,15Z)) (PMID 22576368); TG(22:0/18:0/20:4(8Z,11Z,14Z,17Z)) (PMID 22576368); TG(22:0/18:0/20:5(5Z,8Z,11Z,14Z,17Z)) (PMID 22576368); TG(22:0/18:0/22:5(7Z,10Z,13Z,16Z,19Z)) (PMID 22576368); TG(22:0/18:0/22:6(4Z,7Z,10Z,13Z,16Z,19Z)) (PMID 22576368); TG(22:0/18:0/O-18:0) (PMID 22576368); TG(22:0/20:0/22:0) (PMID 22576368); TG(22:0/20:0/24:0) (PMID 22576368); TG(22:0/20:0/14:1(9Z)) (PMID 22576368); TG(22:0/20:0/16:1(9Z)) (PMID 22576368); TG(22:0/20:0/18:1(11Z)) (PMID 22576368); TG(22:0/20:0/18:1(9Z)) (PMID 22576368); TG(22:0/20:0/20:1(11Z)) (PMID 22576368); TG(22:0/20:0/20:3(5Z,8Z,11Z)) (PMID 22576368); TG(22:0/20:0/22:1(13Z)) (PMID 22576368); TG(22:0/20:0/24:1(15Z)) (PMID 22576368); TG(22:0/20:0/18:2(9Z,12Z)) (PMID 22576368); TG(22:0/20:0/18:3(6Z,9Z,12Z)) (PMID 22576368); TG(22:0/20:0/20:2n6) (PMID 22576368); TG(22:0/20:0/20:3n6) (PMID 22576368); TG(22:0/20:0/20:4(5Z,8Z,11Z,14Z)) (PMID 22576368); TG(22:0/20:0/22:2(13Z,16Z)) (PMID 22576368); TG(22:0/20:0/22:4(7Z,10Z,13Z,16Z)) (PMID 22576368); TG(22:0/20:0/22:5(4Z,7Z,10Z,13Z,16Z)) (PMID 22576368); TG(22:0/20:0/18:3(9Z,12Z,15Z)) (PMID 22576368); TG(22:0/20:0/18:4(6Z,9Z,12Z,15Z)) (PMID 22576368); TG(22:0/20:0/20:4(8Z,11Z,14Z,17Z)) (PMID 22576368); TG(22:0/20:0/20:5(5Z,8Z,11Z,14Z,17Z)) (PMID 22576368); TG(22:0/20:0/22:5(7Z,10Z,13Z,16Z,19Z)) (PMID 22576368); TG(22:0/20:0/22:6(4Z,7Z,10Z,13Z,16Z,19Z)) (PMID 22576368); TG(22:0/20:0/O-18:0) (PMID 22576368); TG(22:0/22:0/22:0) (PMID 22576368); TG(22:0/22:0/24:0) (PMID 22576368); TG(22:0/22:0/14:1(9Z)) (PMID 22576368); TG(22:0/22:0/16:1(9Z)) (PMID 22576368); TG(22:0/22:0/18:1(11Z)) (PMID 22576368); TG(22:0/22:0/18:1(9Z)) (PMID 22576368); TG(22:0/22:0/20:1(11Z)) (PMID 22576368); TG(22:0/22:0/20:3(5Z,8Z,11Z)) (PMID 22576368); TG(22:0/22:0/22:1(13Z)) (PMID 22576368); TG(22:0/22:0/24:1(15Z)) (PMID 22576368); TG(22:0/22:0/18:2(9Z,12Z)) (PMID 22576368); TG(22:0/22:0/18:3(6Z,9Z,12Z)) (PMID 22576368); TG(22:0/22:0/20:2n6) (PMID 22576368); TG(22:0/22:0/20:3n6) (PMID 22576368); TG(22:0/22:0/20:4(5Z,8Z,11Z,14Z)) (PMID 22576368); TG(22:0/22:0/22:2(13Z,16Z)) (PMID 22576368); TG(22:0/22:0/22:4(7Z,10Z,13Z,16Z)) (PMID 22576368); TG(22:0/22:0/22:5(4Z,7Z,10Z,13Z,16Z)) (PMID 22576368); TG(22:0/22:0/18:3(9Z,12Z,15Z)) (PMID 22576368); TG(22:0/22:0/18:4(6Z,9Z,12Z,15Z)) (PMID 22576368); TG(22:0/22:0/20:4(8Z,11Z,14Z,17Z)) (PMID 22576368); TG(22:0/22:0/20:5(5Z,8Z,11Z,14Z,17Z)) (PMID 22576368); TG(22:0/22:0/22:5(7Z,10Z,13Z,16Z,19Z)) (PMID 22576368); TG(22:0/22:0/22:6(4Z,7Z,10Z,13Z,16Z,19Z)) (PMID 22576368); TG(22:0/22:0/O-18:0) (PMID 22576368); TG(22:0/24:0/22:0) (PMID 22576368); TG(22:0/24:0/24:0) (PMID 22576368); TG(22:0/24:0/14:1(9Z)) (PMID 22576368); TG(22:0/24:0/16:1(9Z)) (PMID 22576368); TG(22:0/24:0/18:1(11Z)) (PMID 22576368); TG(22:0/24:0/18:1(9Z)) (PMID 22576368); TG(22:0/24:0/20:1(11Z)) (PMID 22576368); TG(22:0/24:0/20:3(5Z,8Z,11Z)) (PMID 22576368); TG(22:0/24:0/22:1(13Z)) (PMID 22576368); TG(22:0/24:0/24:1(15Z)) (PMID 22576368); TG(22:0/24:0/18:2(9Z,12Z)) (PMID 22576368); TG(22:0/24:0/18:3(6Z,9Z,12Z)) (PMID 22576368); TG(22:0/24:0/20:2n6) (PMID 22576368); TG(22:0/24:0/20:3n6) (PMID 22576368); TG(22:0/24:0/20:4(5Z,8Z,11Z,14Z)) (PMID 22576368); TG(22:0/24:0/22:2(13Z,16Z)) (PMID 22576368); TG(22:0/24:0/22:4(7Z,10Z,13Z,16Z)) (PMID 22576368); TG(22:0/24:0/22:5(4Z,7Z,10Z,13Z,16Z)) (PMID 22576368); TG(22:0/24:0/18:3(9Z,12Z,15Z)) (PMID 22576368); TG(22:0/24:0/18:4(6Z,9Z,12Z,15Z)) (PMID 22576368); TG(22:0/24:0/20:4(8Z,11Z,14Z,17Z)) (PMID 22576368); TG(22:0/24:0/20:5(5Z,8Z,11Z,14Z,17Z)) (PMID 22576368); TG(22:0/24:0/22:5(7Z,10Z,13Z,16Z,19Z)) (PMID 22576368); TG(22:0/24:0/22:6(4Z,7Z,10Z,13Z,16Z,19Z)) (PMID 22576368); TG(22:0/24:0/O-18:0) (PMID 22576368); TG(22:0/14:1(9Z)/22:0) (PMID 22576368); TG(22:0/14:1(9Z)/24:0) (PMID 22576368); TG(22:0/14:1(9Z)/14:1(9Z)) (PMID 22576368); TG(22:0/14:1(9Z)/16:1(9Z)) (PMID 22576368); TG(22:0/14:1(9Z)/18:1(11Z)) (PMID 22576368); TG(22:0/14:1(9Z)/18:1(9Z)) (PMID 22576368); TG(22:0/14:1(9Z)/20:1(11Z)) (PMID 22576368); TG(22:0/14:1(9Z)/20:3(5Z,8Z,11Z)) (PMID 22576368); TG(22:0/14:1(9Z)/22:1(13Z)) (PMID 22576368); TG(22:0/14:1(9Z)/24:1(15Z)) (PMID 22576368); TG(22:0/14:1(9Z)/18:2(9Z,12Z)) (PMID 22576368); TG(22:0/14:1(9Z)/18:3(6Z,9Z,12Z)) (PMID 22576368); TG(22:0/14:1(9Z)/20:2n6) (PMID 22576368); TG(22:0/14:1(9Z)/20:3n6) (PMID 22576368); TG(22:0/14:1(9Z)/20:4(5Z,8Z,11Z,14Z)) (PMID 22576368); TG(22:0/14:1(9Z)/22:2(13Z,16Z)) (PMID 22576368); TG(22:0/14:1(9Z)/22:4(7Z,10Z,13Z,16Z)) (PMID 22576368); TG(22:0/14:1(9Z)/22:5(4Z,7Z,10Z,13Z,16Z)) (PMID 22576368); TG(22:0/14:1(9Z)/18:3(9Z,12Z,15Z)) (PMID 22576368); TG(22:0/14:1(9Z)/18:4(6Z,9Z,12Z,15Z)) (PMID 22576368); TG(22:0/14:1(9Z)/20:4(8Z,11Z,14Z,17Z)) (PMID 22576368); TG(22:0/14:1(9Z)/20:5(5Z,8Z,11Z,14Z,17Z)) (PMID 22576368); TG(22:0/14:1(9Z)/22:5(7Z,10Z,13Z,16Z,19Z)) (PMID 22576368); TG(22:0/14:1(9Z)/22:6(4Z,7Z,10Z,13Z,16Z,19Z)) (PMID 22576368); TG(22:0/14:1(9Z)/O-18:0) (PMID 22576368); TG(22:0/16:1(9Z)/22:0) (PMID 22576368); TG(22:0/16:1(9Z)/24:0) (PMID 22576368); TG(22:0/16:1(9Z)/14:1(9Z)) (PMID 22576368); TG(22:0/16:1(9Z)/16:1(9Z)) (PMID 22576368); TG(22:0/16:1(9Z)/18:1(11Z)) (PMID 22576368); TG(22:0/16:1(9Z)/18:1(9Z)) (PMID 22576368); TG(22:0/16:1(9Z)/20:1(11Z)) (PMID 22576368); TG(22:0/16:1(9Z)/20:3(5Z,8Z,11Z)) (PMID 22576368); TG(22:0/16:1(9Z)/22:1(13Z)) (PMID 22576368); TG(22:0/16:1(9Z)/24:1(15Z)) (PMID 22576368); TG(22:0/16:1(9Z)/18:2(9Z,12Z)) (PMID 22576368); TG(22:0/16:1(9Z)/18:3(6Z,9Z,12Z)) (PMID 22576368); TG(22:0/16:1(9Z)/20:2n6) (PMID 22576368); TG(22:0/16:1(9Z)/20:3n6) (PMID 22576368); TG(22:0/16:1(9Z)/20:4(5Z,8Z,11Z,14Z)) (PMID 22576368); TG(22:0/16:1(9Z)/22:2(13Z,16Z)) (PMID 22576368); TG(22:0/16:1(9Z)/22:4(7Z,10Z,13Z,16Z)) (PMID 22576368); TG(22:0/16:1(9Z)/22:5(4Z,7Z,10Z,13Z,16Z)) (PMID 22576368); TG(22:0/16:1(9Z)/18:3(9Z,12Z,15Z)) (PMID 22576368); TG(22:0/16:1(9Z)/18:4(6Z,9Z,12Z,15Z)) (PMID 22576368); TG(22:0/16:1(9Z)/20:4(8Z,11Z,14Z,17Z)) (PMID 22576368); TG(22:0/16:1(9Z)/20:5(5Z,8Z,11Z,14Z,17Z)) (PMID 22576368); TG(22:0/16:1(9Z)/22:5(7Z,10Z,13Z,16Z,19Z)) (PMID 22576368); TG(22:0/16:1(9Z)/22:6(4Z,7Z,10Z,13Z,16Z,19Z)) (PMID 22576368); TG(22:0/16:1(9Z)/O-18:0) (PMID 22576368); TG(22:0/18:1(11Z)/22:0) (PMID 22576368); TG(22:0/18:1(11Z)/24:0) (PMID 22576368); TG(22:0/18:1(11Z)/14:1(9Z)) (PMID 22576368); TG(22:0/18:1(11Z)/16:1(9Z)) (PMID 22576368); TG(22:0/18:1(11Z)/18:1(11Z)) (PMID 22576368); TG(22:0/18:1(11Z)/18:1(9Z)) (PMID 22576368); TG(22:0/18:1(11Z)/20:1(11Z)) (PMID 22576368); TG(22:0/18:1(11Z)/20:3(5Z,8Z,11Z)) (PMID 22576368); TG(22:0/18:1(11Z)/22:1(13Z)) (PMID 22576368); TG(22:0/18:1(11Z)/24:1(15Z)) (PMID 22576368); TG(22:0/18:1(11Z)/18:2(9Z,12Z)) (PMID 22576368); TG(22:0/18:1(11Z)/18:3(6Z,9Z,12Z)) (PMID 22576368); TG(22:0/18:1(11Z)/20:2n6) (PMID 22576368); TG(22:0/18:1(11Z)/20:3n6) (PMID 22576368); TG(22:0/18:1(11Z)/20:4(5Z,8Z,11Z,14Z)) (PMID 22576368); TG(22:0/18:1(11Z)/22:2(13Z,16Z)) (PMID 22576368); TG(22:0/18:1(11Z)/22:4(7Z,10Z,13Z,16Z)) (PMID 22576368); TG(22:0/18:1(11Z)/22:5(4Z,7Z,10Z,13Z,16Z)) (PMID 22576368); TG(22:0/18:1(11Z)/18:3(9Z,12Z,15Z)) (PMID 22576368); TG(22:0/18:1(11Z)/18:4(6Z,9Z,12Z,15Z)) (PMID 22576368); TG(22:0/18:1(11Z)/20:4(8Z,11Z,14Z,17Z)) (PMID 22576368); TG(22:0/18:1(11Z)/20:5(5Z,8Z,11Z,14Z,17Z)) (PMID 22576368); TG(22:0/18:1(11Z)/22:5(7Z,10Z,13Z,16Z,19Z)) (PMID 22576368); TG(22:0/18:1(11Z)/22:6(4Z,7Z,10Z,13Z,16Z,19Z)) (PMID 22576368); TG(22:0/18:1(11Z)/O-18:0) (PMID 22576368); TG(22:0/18:1(9Z)/22:0) (PMID 22576368); TG(22:0/18:1(9Z)/24:0) (PMID 22576368); TG(22:0/18:1(9Z)/14:1(9Z)) (PMID 22576368); TG(22:0/18:1(9Z)/16:1(9Z)) (PMID 22576368); TG(22:0/18:1(9Z)/18:1(11Z)) (PMID 22576368); TG(22:0/18:1(9Z)/18:1(9Z)) (PMID 22576368); TG(22:0/18:1(9Z)/20:1(11Z)) (PMID 22576368); TG(22:0/18:1(9Z)/20:3(5Z,8Z,11Z)) (PMID 22576368); TG(22:0/18:1(9Z)/22:1(13Z)) (PMID 22576368); TG(22:0/18:1(9Z)/24:1(15Z)) (PMID 22576368); TG(22:0/18:1(9Z)/18:2(9Z,12Z)) (PMID 22576368); TG(22:0/18:1(9Z)/18:3(6Z,9Z,12Z)) (PMID 22576368); TG(22:0/18:1(9Z)/20:2n6) (PMID 22576368); TG(22:0/18:1(9Z)/20:3n6) (PMID 22576368); TG(22:0/18:1(9Z)/20:4(5Z,8Z,11Z,14Z)) (PMID 22576368); TG(22:0/18:1(9Z)/22:2(13Z,16Z)) (PMID 22576368); TG(22:0/18:1(9Z)/22:4(7Z,10Z,13Z,16Z)) (PMID 22576368); TG(22:0/18:1(9Z)/22:5(4Z,7Z,10Z,13Z,16Z)) (PMID 22576368); TG(22:0/18:1(9Z)/18:3(9Z,12Z,15Z)) (PMID 22576368); TG(22:0/18:1(9Z)/18:4(6Z,9Z,12Z,15Z)) (PMID 22576368); TG(22:0/18:1(9Z)/20:4(8Z,11Z,14Z,17Z)) (PMID 22576368); TG(22:0/18:1(9Z)/20:5(5Z,8Z,11Z,14Z,17Z)) (PMID 22576368); TG(22:0/18:1(9Z)/22:5(7Z,10Z,13Z,16Z,19Z)) (PMID 22576368); TG(22:0/18:1(9Z)/22:6(4Z,7Z,10Z,13Z,16Z,19Z)) (PMID 22576368); TG(22:0/18:1(9Z)/O-18:0) (PMID 22576368); TG(22:0/20:1(11Z)/22:0) (PMID 22576368); TG(22:0/20:1(11Z)/24:0) (PMID 22576368); TG(22:0/20:1(11Z)/14:1(9Z)) (PMID 22576368); TG(22:0/20:1(11Z)/16:1(9Z)) (PMID 22576368); TG(22:0/20:1(11Z)/18:1(11Z)) (PMID 22576368); TG(22:0/20:1(11Z)/18:1(9Z)) (PMID 22576368); TG(22:0/20:1(11Z)/20:1(11Z)) (PMID 22576368); TG(22:0/20:1(11Z)/20:3(5Z,8Z,11Z)) (PMID 22576368); TG(22:0/20:1(11Z)/22:1(13Z)) (PMID 22576368); TG(22:0/20:1(11Z)/24:1(15Z)) (PMID 22576368); TG(22:0/20:1(11Z)/18:2(9Z,12Z)) (PMID 22576368); TG(22:0/20:1(11Z)/18:3(6Z,9Z,12Z)) (PMID 22576368); TG(22:0/20:1(11Z)/20:2n6) (PMID 22576368); TG(22:0/20:1(11Z)/20:3n6) (PMID 22576368); TG(22:0/20:1(11Z)/20:4(5Z,8Z,11Z,14Z)) (PMID 22576368); TG(22:0/20:1(11Z)/22:2(13Z,16Z)) (PMID 22576368); TG(22:0/20:1(11Z)/22:4(7Z,10Z,13Z,16Z)) (PMID 22576368); TG(22:0/20:1(11Z)/22:5(4Z,7Z,10Z,13Z,16Z)) (PMID 22576368)